One subsystem of his_ana (SBRG/MetPath), a genome-scale metabolic model of Escherichia coli str. K-12 substr. MG1655: 41 reactions and 15 genes.

1. Acetyl-CoA acyltransferase (hexadecanoyl-CoA), (r)
   3-Oxooctadecanoyl-CoA + CoA <=> Acetyl-CoA + Palmitoyl-CoA (n-C16:0CoA)  (cytosol)
   Genes: fadI [b2342] or fadA [b3845]

2. Acetyl-CoA C-acetyltransferase, EC 2.3.1.9
   2 Acetyl-CoA <=> Acetoacetyl-CoA + CoA  (cytosol)
   Genes: atoB [b2224] or fadI [b2342] or fadA [b3845]

3. 3-hydroxyacyl-CoA dehydrogenase (acetoacetyl-CoA), EC 1.1.1.35
   Acetoacetyl-CoA + H+ + NADH <=> (S)-3-Hydroxybutanoyl-CoA + NAD+  (cytosol)
   Genes: fadB [b3846] or fadJ [b2341]

4. 3-hydroxyacyl-CoA dehydratase (3-hydroxybutanoyl-CoA), EC 4.2.1.150, 4.2.1.17, 4.2.1.55
   (S)-3-Hydroxybutanoyl-CoA <=> Crotonoyl-CoA + H2O  (cytosol)
   Genes: fadB [b3846] or fadJ [b2341]

5. Acyl-CoA dehydrogenase (butanoyl-CoA), EC 1.3.3.6, 1.3.8.1, 1.3.8.7
   Butanoyl-CoA + FAD <=> Crotonoyl-CoA + FADH2  (cytosol)
   Genes: fadE [b0221]

6. Acetyl-CoA C-acyltransferase (butanoyl-CoA) (r), EC 2.3.1.16, 2.3.1.9
   Acetyl-CoA + Butanoyl-CoA <=> 3-Oxohexanoyl-CoA + CoA  (cytosol)
   Genes: fadI [b2342] or fadA [b3845]

7. 3-hydroxyacyl-CoA dehydrogenase (3-oxohexanoyl-CoA), EC 1.1.1.211, 1.1.1.35
   3-Oxohexanoyl-CoA + H+ + NADH <=> (S)-3-Hydroxyhexanoyl-CoA + NAD+  (cytosol)
   Genes: fadB [b3846] or fadJ [b2341]

8. 3-hydroxyacyl-CoA dehydratase (3-hydroxyhexanoyl-CoA), EC 4.2.1.17, 4.2.1.74
   (S)-3-Hydroxyhexanoyl-CoA <=> H2O + Trans-Hex-2-enoyl-CoA  (cytosol)
   Genes: fadB [b3846] or fadJ [b2341]

9. Acyl-CoA dehydrogenase (hexanoyl-CoA), EC 1.3.99.3
   FAD + Hexanoyl-CoA (n-C6:0CoA) <=> FADH2 + Trans-Hex-2-enoyl-CoA  (cytosol)
   Genes: fadE [b0221]

10. Acetyl-CoA C-acyltransferase (hexanoyl-CoA) (r), EC 2.3.1.9
   Acetyl-CoA + Hexanoyl-CoA (n-C6:0CoA) <=> 3-Oxooctanoyl-CoA + CoA  (cytosol)
   Genes: fadI [b2342] or fadA [b3845]

11. 3-hydroxyacyl-CoA dehydrogenase (3-oxooctanoyl-CoA), EC 1.1.1.211, 1.1.1.35
   3-Oxooctanoyl-CoA + H+ + NADH <=> (S)-3-Hydroxyoctanoyl-CoA + NAD+  (cytosol)
   Genes: fadB [b3846] or fadJ [b2341]

12. 3-hydroxyacyl-CoA dehydratase (3-hydroxyoctanoyl-CoA), EC 4.2.1.17, 4.2.1.74
   (S)-3-Hydroxyoctanoyl-CoA <=> H2O + Trans-Oct-2-enoyl-CoA  (cytosol)
   Genes: fadB [b3846] or fadJ [b2341]

13. Acyl-CoA dehydrogenase (octanoyl-CoA), EC 1.3.3.6, 1.3.8.7, 1.3.8.8
   FAD + Octanoyl-CoA (n-C8:0CoA) <=> FADH2 + Trans-Oct-2-enoyl-CoA  (cytosol)
   Genes: fadE [b0221]

14. Acetyl-CoA C-acyltransferase (octanoyl-CoA) (r), EC 2.3.1.16, 2.3.1.9
   Acetyl-CoA + Octanoyl-CoA (n-C8:0CoA) <=> 3-Oxodecanoyl-CoA + CoA  (cytosol)
   Genes: fadI [b2342] or fadA [b3845]

15. 3-hydroxyacyl-CoA dehydrogenase (3-oxodecanoyl-CoA), EC 1.1.1.211, 1.1.1.35
   3-Oxodecanoyl-CoA + H+ + NADH <=> (S)-3-Hydroxydecanoyl-CoA + NAD+  (cytosol)
   Genes: fadB [b3846] or fadJ [b2341]

16. 3-hydroxyacyl-CoA dehydratase (3-hydroxydecanoyl-CoA), EC 4.2.1.17, 4.2.1.74
   (S)-3-Hydroxydecanoyl-CoA <=> Trans-Dec-2-enoyl-CoA + H2O  (cytosol)
   Genes: fadB [b3846] or fadJ [b2341]

17. Acyl-CoA dehydrogenase (decanoyl-CoA), EC 1.3.99.3
   Decanoyl-CoA (n-C10:0CoA) + FAD <=> Trans-Dec-2-enoyl-CoA + FADH2  (cytosol)
   Genes: fadE [b0221]

18. Acetyl-CoA C-acyltransferase (decanoyl-CoA) (r), EC 2.3.1.9
   Acetyl-CoA + Decanoyl-CoA (n-C10:0CoA) <=> 3-Oxododecanoyl-CoA + CoA  (cytosol)
   Genes: fadI [b2342] or fadA [b3845]

19. 3-hydroxyacyl-CoA dehydrogenase (3-oxododecanoyl-CoA), EC 1.1.1.211, 1.1.1.35
   3-Oxododecanoyl-CoA + H+ + NADH <=> (S)-3-Hydroxydodecanoyl-CoA + NAD+  (cytosol)
   Genes: fadB [b3846] or fadJ [b2341]

20. 3-hydroxyacyl-CoA dehydratase (3-hydroxydodecanoyl-CoA), EC 4.2.1.17, 4.2.1.74
   (S)-3-Hydroxydodecanoyl-CoA <=> Trans-Dodec-2-enoyl-CoA + H2O  (cytosol)
   Genes: fadB [b3846] or fadJ [b2341]

21. Acyl-CoA dehydrogenase (dodecanoyl-CoA), EC 1.3.3.6, 1.3.8.7, 1.3.8.8
   Dodecanoyl-CoA (n-C12:0CoA) + FAD <=> Trans-Dodec-2-enoyl-CoA + FADH2  (cytosol)
   Genes: fadE [b0221]

22. Acetyl-CoA C-acyltransferase (dodecanoyl-CoA) (r), EC 2.3.1.16, 2.3.1.9
   Acetyl-CoA + Dodecanoyl-CoA (n-C12:0CoA) <=> 3-Oxotetradecanoyl-CoA + CoA  (cytosol)
   Genes: fadI [b2342] or fadA [b3845]

23. 3-hydroxyacyl-CoA dehydrogenase (3-oxotetradecanoyl-CoA), EC 1.1.1.211, 1.1.1.35
   3-Oxotetradecanoyl-CoA + H+ + NADH <=> (S)-3-Hydroxytetradecanoyl-CoA + NAD+  (cytosol)
   Genes: fadB [b3846] or fadJ [b2341]

24. 3-hydroxyacyl-CoA dehydratase (3-hydroxytetradecanoyl-CoA), EC 4.2.1.17, 4.2.1.74
   (S)-3-Hydroxytetradecanoyl-CoA <=> H2O + Trans-Tetradec-2-enoyl-CoA  (cytosol)
   Genes: fadB [b3846] or fadJ [b2341]

25. Acyl-CoA dehydrogenase (tetradecanoyl-CoA), EC 1.3.3.6, 1.3.8.7, 1.3.8.8
   FAD + Tetradecanoyl-CoA (n-C14:0CoA) <=> FADH2 + Trans-Tetradec-2-enoyl-CoA  (cytosol)
   Genes: fadE [b0221]

26. 3-cis-2-trans-enoyl-CoA isomerase, EC 5.3.3.8
   Tetradecenoyl-CoA (n-C14:1CoA) <=> Trans-Tetradec-2-enoyl-CoA  (cytosol)
   Genes: fadB [b3846]

27. Acetyl-CoA C-acyltransferase (tetradecanoyl-CoA) (r), EC 2.3.1.155, 2.3.1.16, 2.3.1.9
   Acetyl-CoA + Tetradecanoyl-CoA (n-C14:0CoA) <=> 3-Oxohexadecanoyl-CoA + CoA  (cytosol)
   Genes: fadI [b2342] or fadA [b3845]

28. 3-hydroxyacyl-CoA dehydrogenase (3-oxohexadecanoyl-CoA), EC 1.1.1.211, 1.1.1.35
   3-Oxohexadecanoyl-CoA + H+ + NADH <=> (S)-3-Hydroxyhexadecanoyl-CoA + NAD+  (cytosol)
   Genes: fadB [b3846] or fadJ [b2341]

29. 3-hydroxyacyl-CoA dehydratase (3-hydroxyhexadecanoyl-CoA), EC 4.2.1.17, 4.2.1.74
   (S)-3-Hydroxyhexadecanoyl-CoA <=> H2O + Trans-Hexadec-2-enoyl-CoA  (cytosol)
   Genes: fadB [b3846] or fadJ [b2341]

30. Acyl-CoA dehydrogenase (hexadecanoyl-CoA), EC 1.3.3.6, 1.3.8.7, 1.3.8.8
   FAD + Palmitoyl-CoA (n-C16:0CoA) <=> FADH2 + Trans-Hexadec-2-enoyl-CoA  (cytosol)
   Genes: fadE [b0221]

31. 3-cis-2-trans-enoyl-CoA isomerase, EC 5.3.3.8
   Hexadecenoyl-CoA (n-C16:1CoA) <=> Trans-Hexadec-2-enoyl-CoA  (cytosol)
   Genes: fadB [b3846]

32. Acetyl-CoA carboxylase, EC 6.4.1.2
   Acetyl-CoA + ATP + Bicarbonate => ADP + H+ + Malonyl-CoA + Phosphate  (cytosol)
   Genes: accA [b0185] and accD [b2316] and accB [b3255] and accC [b3256]

33. Malonyl-CoA-ACP transacylase, EC 2.3.1.-, 2.3.1.0, 2.3.1.39
   Acyl carrier protein + Malonyl-CoA <=> CoA + Malonyl-[acyl-carrier protein]  (cytosol)
   Genes: acpP [b1094] and fabD [b1092]

34. Beta-ketoacyl-ACP synthase, EC 2.3.1.-, 2.3.1.179, 2.3.1.180
   Acetyl-ACP + H+ + Malonyl-[acyl-carrier protein] => Acyl carrier protein + Acetoacetyl-ACP + CO2  (cytosol)
   Genes: fabB [b2323] or fabF [b1095]

35. Acetyl-CoA ACP transacylase, EC 2.3.1.-, 2.3.1.179, 2.3.1.180
   Acyl carrier protein + Acetyl-CoA <=> Acetyl-ACP + CoA  (cytosol)
   Genes: acpP [b1094] and fabH [b1091]

36. Beta-ketoacyl-ACP synthase (2), EC 2.3.1.180
   Acetyl-CoA + H+ + Malonyl-[acyl-carrier protein] => Acetoacetyl-ACP + CO2 + CoA  (cytosol)
   Genes: fabH [b1091]

37. Malonyl-ACP decarboxylase, EC 2.3.1, 4.1.1.87
   H+ + Malonyl-[acyl-carrier protein] => Acetyl-ACP + CO2  (cytosol)
   Genes: fabB [b2323]

38. Acyl-CoA dehydrogenase (octadecanoyl-CoA)
   FAD + Stearoyl-CoA (n-C18:0CoA) <=> FADH2 + Trans-Octadec-2-enoyl-CoA  (cytosol)
   Genes: fadE [b0221]

39. 3-cis-2-trans-enoyl-CoA isomerase, EC 5.3.3.8
   Octadecenoyl-CoA (n-C18:1CoA) <=> Trans-Octadec-2-enoyl-CoA  (cytosol)
   Genes: fadB [b3846]

40. 3-hydroxyacyl-CoA dehydratase (3-hydroxyoctadecanoyl-CoA), EC 4.2.1.134, 4.2.1.17
   (S)-3-Hydroxyoctadecanoyl-CoA <=> H2O + Trans-Octadec-2-enoyl-CoA  (cytosol)
   Genes: fadB [b3846] or fadJ [b2341]

41. 3-hydroxyacyl-CoA dehydrogenase (3-oxooctadecanoyl-CoA), peroxisomal, EC 1.1.1.35
   3-Oxooctadecanoyl-CoA + H+ + NADH <=> (S)-3-Hydroxyoctadecanoyl-CoA + NAD+  (cytosol)
   Genes: fadB [b3846] or fadJ [b2341]

Subsystem: Membrane Lipid Metabolism